A KEGG organism pathway
Organism: Rhizobium etli CFN 42 (Prokaryotes > Bacteria > Alphaproteobacteria > Rhizobium)
Projected from a reference pathway through KEGG orthologs, so not all of it need apply to this organism.

[Reactions]
  L-Glutamate => L-Glutamyl 5-phosphate. ATP + L-Glutamate <=> ADP + L-Glutamyl 5-phosphate (R00239, EC 2.7.2.11). Catalysed by glutamate 5-kinase: proB (RHE_CH04068).
  L-Glutamyl 5-phosphate => L-Glutamate 5-semialdehyde. L-Glutamate 5-semialdehyde + Orthophosphate + NADP+ <=> L-Glutamyl 5-phosphate + NADPH + H+ (R03313, EC 1.2.1.41). Catalysed by glutamate-5-semialdehyde dehydrogenase: proA (RHE_CH04069).

This pathway is Carbapenem biosynthesis - Rhizobium etli CFN 42.
KEGG pathway ret00332
Class: Metabolism > Biosynthesis of other secondary metabolites
